protein (wtscott31/megasphaera-mjr8396c-gem): pyruvate decarboxylation to acetyl CoA
Organism: an organism or community that the file does not name
8 reactions and 2 genes.

1. pyruvate:thiamin diphosphate acetaldehydetransferase (decarboxylating) (rxn00011_c0), EC 2.2.1.6
   H+ + Pyruvate + TPP -> CO2 + 2-Hydroxyethyl-ThPP  (cytosol)
   Genes: WP_148304126.1

2. pyruvate:NAD+ 2-oxidoreductase (CoA-acetylating) (rxn00154_c0), EC 1.8.1.4
   Pyruvate + NAD + CoA -> CO2 + NADH + Acetyl-CoA  (cytosol)
   Genes: WP_033499877.1

3. glycine synthase (rxn00908_c0), EC 1.8.1.4
   NAD + Glycine + Tetrahydrofolate -> CO2 + NADH + NH3 + 5-10-Methylenetetrahydrofolate  (cytosol)
   Genes: WP_033499877.1

4. Dihydrolipoamide:NAD+ oxidoreductase (rxn01241_c0), EC 1.8.1.4
   NAD + Dihydrolipoamide <-> H+ + NADH + Lipoamide  (cytosol)
   Genes: WP_033499877.1

5. 2-oxoadipate dehydrogenase complex (rxn01418_c0), EC 1.8.1.4
   H+ + NAD + CoA + 2-Oxoadipate -> CO2 + NADH + Glutaryl-CoA  (cytosol)
   Genes: WP_033499877.1

6. dihydrolipoylprotein:NAD+ oxidoreductase (rxn06493_c0), EC 1.8.1.4
   NAD + Dihydrolipolprotein <-> H+ + NADH + Lipoylprotein  (cytosol)
   Genes: WP_033499877.1

7. 2-Oxoglutarate dehydrogenase complex (rxn08094_c0), EC 1.8.1.4
   NAD + 2-Oxoglutarate + CoA -> CO2 + NADH + Succinyl-CoA  (cytosol)
   Genes: WP_033499877.1

8. enzyme N6-(dihydrolipoyl)lysine:NAD+ oxidoreductase (rxn15694_c0), EC 1.8.1.4
   NAD + Dihydrolipoamide-E <-> H+ + NADH + Enzyme N6-(lipoyl)lysine  (cytosol)
   Genes: WP_033499877.1